A KEGG organism pathway
Organism: Physeter macrocephalus (sperm whale) (Eukaryotes > Animals > Mammals > Artiodactyla) (part 1 of 3)
Projected from a reference pathway through KEGG orthologs, so not all of it need apply to this organism.

## Reaction sequence 1
(1) Glycine <=> 5-Aminolevulinate. Succinyl-CoA + Glycine <=> 5-Aminolevulinate + CoA + CO2 (R00830, EC 2.3.1.37). Catalysed by 5-aminolevulinate synthase: ALAS1 (102980727), ALAS2 (102982094).
(2) 5-Aminolevulinate <=> Porphobilinogen. 2 5-Aminolevulinate <=> Porphobilinogen + 2 H2O (R00036, EC 4.2.1.24). Catalysed by porphobilinogen synthase: ALAD (102977907).
(3) Porphobilinogen <=> Hydroxymethylbilane. 4 Porphobilinogen + H2O <=> Hydroxymethylbilane + 4 Ammonia (R00084, EC 2.5.1.61). Catalysed by hydroxymethylbilane synthase: 102979611, HMBS (102991359).
(4) Hydroxymethylbilane <=> Uroporphyrinogen III. Hydroxymethylbilane <=> Uroporphyrinogen III + H2O (R03165, EC 4.2.1.75). Catalysed by uroporphyrinogen-III synthase: 102976236, UROS (102991893).
(5) Uroporphyrinogen III <=> Coproporphyrinogen III. Uroporphyrinogen III <=> Coproporphyrinogen III + 4 CO2 (R03197, EC 4.1.1.37). Catalysed by uroporphyrinogen decarboxylase: UROD (102991936).
(6) Coproporphyrinogen III <=> Protoporphyrinogen IX. Coproporphyrinogen III + Oxygen <=> Protoporphyrinogen IX + 2 CO2 + 2 H2O (R03220, EC 1.3.3.3). Catalysed by coproporphyrinogen III oxidase: CPOX (102980673).
(7) Protoporphyrinogen IX <=> Protoporphyrin. Protoporphyrinogen IX + 3 Oxygen <=> Protoporphyrin + 3 Hydrogen peroxide (R03222, EC 1.3.3.4). Catalysed by protoporphyrinogen/coproporphyrinogen III oxidase: PPOX (102990745).
(8) Protoporphyrin <=> Heme. Protoporphyrin + Fe2+ <=> Heme + 2 H+ (R00310, EC 4.98.1.1). Catalysed by protoporphyrin/coproporphyrin ferrochelatase: FECH (102985947).

## Reaction sequence 2
(1) Acetyl-CoA <=> Acetoacetyl-CoA. 2 Acetyl-CoA <=> CoA + Acetoacetyl-CoA (R00238, EC 2.3.1.16, 2.3.1.9). Catalysed by acetyl-CoA C-acetyltransferase: ACAT1 (102977348), ACAT2 (102980545); acetyl-CoA acyltransferase 2: ACAA2 (102982675); acetyl-CoA acyltransferase: HADHB (102977338); acetyl-CoA acyltransferase 1: ACAA1 (102974484).
(2) Acetoacetyl-CoA + Acetyl-CoA <=> (S)-3-Hydroxy-3-methylglutaryl-CoA. (S)-3-Hydroxy-3-methylglutaryl-CoA + CoA <=> Acetyl-CoA + H2O + Acetoacetyl-CoA (R01978, EC 2.3.3.10). Catalysed by hydroxymethylglutaryl-CoA synthase: HMGCS1 (102980302), HMGCS2 (102989888).
(3) (S)-3-Hydroxy-3-methylglutaryl-CoA <=> (R)-Mevalonate. (R)-Mevalonate + CoA + 2 NADP+ <=> (S)-3-Hydroxy-3-methylglutaryl-CoA + 2 NADPH + 2 H+ (R02082, EC 1.1.1.34). Catalysed by hydroxymethylglutaryl-CoA reductase (NADPH): HMGCR (102983040).
(4) (R)-Mevalonate <=> (R)-5-Phosphomevalonate. ATP + (R)-Mevalonate <=> ADP + (R)-5-Phosphomevalonate (R02245, EC 2.7.1.36). Catalysed by mevalonate kinase: 102975327, MVK (102997048).
(5) (R)-5-Phosphomevalonate <=> (R)-5-Diphosphomevalonate. ATP + (R)-5-Phosphomevalonate <=> ADP + (R)-5-Diphosphomevalonate (R03245, EC 2.7.4.2). Catalysed by phosphomevalonate kinase: PMVK (102993494).
(6) (R)-5-Diphosphomevalonate <=> Isopentenyl diphosphate. ATP + (R)-5-Diphosphomevalonate <=> ADP + Orthophosphate + Isopentenyl diphosphate + CO2 (R01121, EC 4.1.1.33). Catalysed by diphosphomevalonate decarboxylase: MVD (102996924).
(7) Isopentenyl diphosphate <=> Dimethylallyl diphosphate (R01123, EC 5.3.3.2). Catalysed by isopentenyl-diphosphate Delta-isomerase: IDI1 (102977299).

## Reaction sequence 3
(1) Dimethylallyl diphosphate + Isopentenyl diphosphate <=> Geranyl diphosphate. Dimethylallyl diphosphate + Isopentenyl diphosphate <=> Diphosphate + Geranyl diphosphate (R01658, EC 2.5.1.1). Catalysed by farnesyl diphosphate synthase: FDPS (102980744); geranylgeranyl diphosphate synthase, type III: GGPS1 (102979416), 102981330.
(2) Geranyl diphosphate + Isopentenyl diphosphate <=> trans,trans-Farnesyl diphosphate. Geranyl diphosphate + Isopentenyl diphosphate <=> Diphosphate + trans,trans-Farnesyl diphosphate (R02003, EC 2.5.1.10). Catalysed by farnesyl diphosphate synthase: FDPS; geranylgeranyl diphosphate synthase, type III: GGPS1, 102981330.
(3) trans,trans-Farnesyl diphosphate + Isopentenyl diphosphate <=> Geranylgeranyl diphosphate. trans,trans-Farnesyl diphosphate + Isopentenyl diphosphate <=> Diphosphate + Geranylgeranyl diphosphate (R02061, EC 2.5.1.29). Catalysed by geranylgeranyl diphosphate synthase, type III: GGPS1, 102981330.

## Reaction sequence 4 (genes listed for only part of it)
(1) trans,trans-Farnesyl diphosphate <=> Presqualene diphosphate. 2 trans,trans-Farnesyl diphosphate <=> Diphosphate + Presqualene diphosphate (R00702, EC 2.5.1.21). Catalysed by farnesyl-diphosphate farnesyltransferase: 102983337.
(2) Presqualene diphosphate <=> Squalene. Presqualene diphosphate + NADPH + H+ <=> Diphosphate + Squalene + NADP+ (R02872, EC 2.5.1.21). Catalysed by farnesyl-diphosphate farnesyltransferase: 102983337.
(3) Squalene <=> (S)-2,3-Epoxysqualene. Squalene + Oxygen + [Reduced NADPH---hemoprotein reductase] <=> (S)-2,3-Epoxysqualene + [Oxidized NADPH---hemoprotein reductase] + H2O (R02874, EC 1.14.14.17). Catalysed by squalene monooxygenase: SQLE (102996556).
(4) (S)-2,3-Epoxysqualene <=> Lanosterol. Reaction R03199. No gene is listed for this step.
(5) Lanosterol <=> 4,4-Dimethyl-5alpha-cholesta-8,14,24-trien-3beta-ol. Lanosterol + 3 [Reduced NADPH---hemoprotein reductase] + 3 Oxygen <=> 4,4-Dimethyl-5alpha-cholesta-8,14,24-trien-3beta-ol + Formate + 3 [Oxidized NADPH---hemoprotein reductase] + 4 H2O (R05640, EC 1.14.14.154). Catalysed by sterol 14alpha-demethylase: CYP51A1 (102992983).
(6) 4,4-Dimethyl-5alpha-cholesta-8,14,24-trien-3beta-ol <=> 14-Demethyllanosterol. 14-Demethyllanosterol + NADP+ <=> 4,4-Dimethyl-5alpha-cholesta-8,14,24-trien-3beta-ol + NADPH + H+ (R05639, EC 1.3.1.70). Catalysed by Delta14-sterol reductase: TM7SF2 (102974913); Delta14-sterol reductase (lamin-B receptor): LBR (102981747).
(7) 14-Demethyllanosterol <=> 4alpha-Methylzymosterol-4-carboxylate. 14-Demethyllanosterol + 6 Ferrocytochrome b5 + 3 Oxygen + 6 H+ <=> 4alpha-Methylzymosterol-4-carboxylate + 6 Ferricytochrome b5 + 4 H2O (R07509, EC 1.14.18.9). Catalysed by methylsterol monooxygenase: MSMO1 (102973299).
(8) 4alpha-Methylzymosterol-4-carboxylate <=> 3-Keto-4-methylzymosterol. 4alpha-Methylzymosterol-4-carboxylate + NADP+ <=> 3-Keto-4-methylzymosterol + NADPH + H+ + CO2 (R07494, EC 1.1.1.170). Catalysed by sterol-4alpha-carboxylate 3-dehydrogenase (decarboxylating): NSDHL (102989952).
(9) 3-Keto-4-methylzymosterol <=> 4alpha-Methylzymosterol. 3-Keto-4-methylzymosterol + NADPH + H+ <=> 4alpha-Methylzymosterol + NADP+ (R07495, EC 1.1.1.270). Catalysed by 17beta-estradiol 17-dehydrogenase / 3beta-hydroxysteroid 3-dehydrogenase: HSD17B7 (102984493).
(10) 4alpha-Methylzymosterol <=> 4alpha-Carboxy-5alpha-cholesta-8,24-dien-3beta-ol. 4alpha-Methylzymosterol + 6 Ferrocytochrome b5 + 3 Oxygen + 6 H+ <=> 4alpha-Carboxy-5alpha-cholesta-8,24-dien-3beta-ol + 6 Ferricytochrome b5 + 4 H2O (R12403, EC 1.14.18.9). Catalysed by methylsterol monooxygenase: MSMO1.
(11) 4alpha-Carboxy-5alpha-cholesta-8,24-dien-3beta-ol <=> Zymosterone. 4alpha-Carboxy-5alpha-cholesta-8,24-dien-3beta-ol + NADP+ <=> Zymosterone + NADPH + H+ + CO2 (R12404, EC 1.1.1.170). Catalysed by sterol-4alpha-carboxylate 3-dehydrogenase (decarboxylating): NSDHL.
(12) Zymosterone <=> Zymosterol. Zymosterone + NADPH + H+ <=> Zymosterol + NADP+ (R12405, EC 1.1.1.270). Catalysed by 17beta-estradiol 17-dehydrogenase / 3beta-hydroxysteroid 3-dehydrogenase: HSD17B7.
(13) Zymosterol <=> Fecosterol. Reaction R04427. No gene is listed for this step.
(14) Fecosterol => Episterol. Reaction R07497. No gene is listed for this step.
(15) Episterol <=> 5-Dehydroepisterol. Episterol + 2 Ferrocytochrome b5 + Oxygen + 2 H+ <=> 5-Dehydroepisterol + 2 Ferricytochrome b5 + 2 H2O (R07491, EC 1.14.19.20). Catalysed by Delta7-sterol 5-desaturase: 102980120, SC5D (102994174).
(16) 5-Dehydroepisterol <=> Ergosta-5,7,22,24(28)-tetraen-3beta-ol. Reaction R07506. No gene is listed for this step.
(17) Ergosta-5,7,22,24(28)-tetraen-3beta-ol <=> Ergosterol. Reaction R05641. No gene is listed for this step.
(18) Ergosterol => Vitamin D2. Ergosterol + hn <=> Vitamin D2 (R03677). Non-enzymatic.

## Reaction sequence 5 (genes listed for only part of it)
(1) D-Ribulose 1,5-bisphosphate <=> 2-Phosphoglycolate + 3-Phospho-D-glycerate. Reaction R03140. No gene is listed for this step.
(2) 2-Phosphoglycolate <=> Glycolate. 2-Phosphoglycolate + H2O <=> Glycolate + Orthophosphate (R01334, EC 3.1.3.18). Catalysed by phosphoglycolate phosphatase: PGP (102982726).
(3) Glycolate + Oxygen <=> Glyoxylate + Hydrogen peroxide (R00475, EC 1.1.3.15). Catalysed by (S)-2-hydroxy-acid oxidase: HAO2 (102987468), HAO1 (102991152).
(4) Hydrogen peroxide <=> Oxygen. 2 Hydrogen peroxide <=> Oxygen + 2 H2O (R00009, EC 1.11.1.6). Catalysed by catalase: CAT (102985917).
(5) From the product of step 3: Glyoxylate + L-Glutamate <=> 2-Oxoglutarate + Glycine. Glycine + 2-Oxoglutarate <=> Glyoxylate + L-Glutamate (R00372, EC 2.6.1.44). Catalysed by alanine-glyoxylate transaminase / (R)-3-amino-2-methylpropionate-pyruvate transaminase: AGXT2 (102974755); alanine-glyoxylate transaminase / serine-glyoxylate transaminase / serine-pyruvate transaminase: AGXT (102979403).
* Alternative to step 5: Glyoxylate => Glycine. L-Alanine + Glyoxylate <=> Pyruvate + Glycine (R00369, EC 2.6.1.44). Catalysed by alanine-glyoxylate transaminase / (R)-3-amino-2-methylpropionate-pyruvate transaminase: AGXT2; alanine-glyoxylate transaminase / serine-glyoxylate transaminase / serine-pyruvate transaminase: AGXT.
(6) Glycine <=> L-Serine. 5,10-Methylenetetrahydrofolate + Glycine + H2O <=> Tetrahydrofolate + L-Serine (R00945, EC 2.1.2.1). Catalysed by glycine hydroxymethyltransferase: SHMT2 (102975610), SHMT1 (102975788).
(7) L-Serine + Glyoxylate <=> Hydroxypyruvate + Glycine (R00588, EC 2.6.1.45). Catalysed by alanine-glyoxylate transaminase / serine-glyoxylate transaminase / serine-pyruvate transaminase: AGXT.
(8) Hydroxypyruvate <=> D-Glycerate. D-Glycerate + NAD+ <=> Hydroxypyruvate + NADH + H+ (R01388, EC 1.1.1.81). Catalysed by glyoxylate/hydroxypyruvate reductase: 102974196, 112065493. Alternatively: D-Glycerate + NADP+ <=> Hydroxypyruvate + NADPH + H+ (R01392, EC 1.1.1.79, 1.1.1.81). Catalysed by glyoxylate/hydroxypyruvate reductase: 102974196, 112065493.
(9) D-Glycerate <=> 3-Phospho-D-glycerate. Reaction R01514. No gene is listed for this step.
(10) From the product of step 7: Glycine <=> Ammonia. Glycine + Tetrahydrofolate + NAD+ <=> 5,10-Methylenetetrahydrofolate + Ammonia + CO2 + NADH + H+ (R01221, EC 1.4.1.27). Catalysed by glycine cleavage system P protein (glycine dehydrogenase): GLDC (102995086); dihydrolipoyl dehydrogenase: DLD (102996392); glycine cleavage system T protein (aminomethyltransferase): AMT (102982047); glycine cleavage system H protein: GCSH (102982015), 102987631, 102991479, 112062286, 112062707, 112062708, 112062732, 112063108, 112066001, 112066928, 112066947.

## Reaction sequence 6 (genes listed for only part of it)
(1) Ammonia <=> L-Glutamine. ATP + L-Glutamate + Ammonia <=> ADP + Orthophosphate + L-Glutamine (R00253, EC 6.3.1.2). Catalysed by glutamine synthetase: GLUL (102989047).
(2) L-Glutamine <=> Carbamoyl phosphate. 2 ATP + L-Glutamine + HCO3- + H2O <=> 2 ADP + Orthophosphate + L-Glutamate + Carbamoyl phosphate (R00575, EC 6.3.5.5). Catalysed by carbamoyl-phosphate synthase / aspartate carbamoyltransferase / dihydroorotase: CAD (102988062).
(3) Carbamoyl phosphate <=> L-Citrulline. Carbamoyl phosphate + L-Ornithine <=> Orthophosphate + L-Citrulline (R01398, EC 2.1.3.3). Catalysed by ornithine carbamoyltransferase: OTC (102991483).
(4) L-Citrulline <=> N-(L-Arginino)succinate. ATP + L-Citrulline + L-Aspartate <=> AMP + Diphosphate + N-(L-Arginino)succinate (R01954, EC 6.3.4.5). Catalysed by argininosuccinate synthase: ASS1 (102988036).
(5) N-(L-Arginino)succinate <=> L-Arginine. N-(L-Arginino)succinate <=> Fumarate + L-Arginine (R01086, EC 4.3.2.1). Catalysed by argininosuccinate lyase: ASL (102983048).
(6) L-Arginine <=> CO2 + Ammonia. Reaction R13308. No gene is listed for this step.

## Reaction sequence 7 (genes listed for only part of it)
(1) Acetyl-CoA + Oxaloacetate <=> Citrate. Citrate + CoA <=> Acetyl-CoA + H2O + Oxaloacetate (R00351, EC 2.3.3.1). Catalysed by citrate synthase: CS (102980839).
(2) Citrate <=> cis-Aconitate. Citrate <=> cis-Aconitate + H2O (R01325, EC 4.2.1.3). Catalysed by aconitate hydratase: ACO1 (102976741), ACO2 (102980300).
(3) cis-Aconitate <=> Isocitrate. Isocitrate <=> cis-Aconitate + H2O (R01900, EC 4.2.1.3). Catalysed by aconitate hydratase: ACO1, ACO2.
(4) Isocitrate <=> Glyoxylate. Reaction R00479. No gene is listed for this step.
(5) Acetyl-CoA + Glyoxylate => (S)-Malate. Reaction R00472 or R00473 then R10612. No gene is listed for this step.
(6) (S)-Malate <=> Oxaloacetate. (S)-Malate + NAD+ <=> Oxaloacetate + NADH + H+ (R00342, EC 1.1.1.37). Catalysed by malate dehydrogenase: MDH1 (102992090); malate dehydrogenase: MDH2 (102985021), 102987935.

## Further reactions
* Obtusifoliol <=> 4alpha-Methyl-5alpha-ergosta-8,14,24(28)-trien-3beta-ol. Obtusifoliol + 3 [Reduced NADPH---hemoprotein reductase] + 3 Oxygen <=> 4alpha-Methyl-5alpha-ergosta-8,14,24(28)-trien-3beta-ol + Formate + 3 [Oxidized NADPH---hemoprotein reductase] + 4 H2O (R05731, EC 1.14.14.154). Catalysed by sterol 14alpha-demethylase: CYP51A1.
* 4alpha-Methyl-5alpha-ergosta-8,14,24(28)-trien-3beta-ol <=> 4alpha-Methylfecosterol. 4alpha-Methyl-5alpha-ergosta-8,14,24(28)-trien-3beta-ol + NADPH + H+ <=> 4alpha-Methylfecosterol + NADP+ (R07483, EC 1.3.1.70). Catalysed by Delta14-sterol reductase: TM7SF2.
* Delta7-Avenasterol <=> 5-Dehydroavenasterol. Delta7-Avenasterol + 2 Ferrocytochrome b5 + Oxygen + 2 H+ <=> 5-Dehydroavenasterol + 2 Ferricytochrome b5 + 2 H2O (R07486, EC 1.14.19.20). Catalysed by Delta7-sterol 5-desaturase: 102980120, SC5D.
* 5-Dehydroavenasterol <=> Isofucosterol (R07487, EC 1.3.1.21). Catalysed by 7-dehydrocholesterol reductase: DHCR7 (102989395).
* Isofucosterol <=> beta-Sitosterol. Isofucosterol + NADPH + H+ <=> beta-Sitosterol + NADP+ (R07488, EC 1.3.1.-). Catalysed by Delta24-sterol reductase: DHCR24 (102985159).
* 5-Dehydroepisterol <=> 24-Methylenecholesterol (R07492, EC 1.3.1.21). Catalysed by 7-dehydrocholesterol reductase: DHCR7.
* 24-Methylenecholesterol <=> Campesterol. 24-Methylenecholesterol + NADPH + H+ <=> Campesterol + NADP+ (R07493, EC 1.3.1.-). Catalysed by Delta24-sterol reductase: DHCR24.
* OPC8-CoA <=> trans-2-Enoyl-OPC8-CoA. OPC8-CoA + FAD <=> trans-2-Enoyl-OPC8-CoA + FADH2 (R07888, EC 1.3.3.6). Catalysed by acyl-CoA oxidase: ACOX3 (102982781), ACOX1 (102988733).
* 3-Oxo-OPC8-CoA <=> OPC6-CoA. OPC6-CoA + Acetyl-CoA <=> CoA + 3-Oxo-OPC8-CoA (R07891, EC 2.3.1.16). Catalysed by acetyl-CoA acyltransferase 1: ACAA1.
* OPC6-CoA <=> trans-2-Enoyl-OPC6-CoA. OPC6-CoA + FAD <=> trans-2-Enoyl-OPC6-CoA + FADH2 (R07892, EC 1.3.3.6). Catalysed by acyl-CoA oxidase: ACOX3, ACOX1.
* 3-Oxo-OPC6-CoA <=> OPC4-CoA. OPC4-CoA + Acetyl-CoA <=> CoA + 3-Oxo-OPC6-CoA (R07895, EC 2.3.1.16). Catalysed by acetyl-CoA acyltransferase 1: ACAA1.
* OPC4-CoA <=> trans-2-Enoyl-OPC4-CoA. OPC4-CoA + FAD <=> trans-2-Enoyl-OPC4-CoA + FADH2 (R07896, EC 1.3.3.6). Catalysed by acyl-CoA oxidase: ACOX3, ACOX1.
* 3-Oxo-OPC4-CoA <=> (+)-7-Isojasmonic acid CoA. (+)-7-Isojasmonic acid CoA + Acetyl-CoA <=> CoA + 3-Oxo-OPC4-CoA (R07899, EC 2.3.1.16). Catalysed by acetyl-CoA acyltransferase 1: ACAA1.
* 3-Methyl-2-oxobutanoic acid <=> L-Valine. L-Valine + 2-Oxoglutarate <=> 3-Methyl-2-oxobutanoic acid + L-Glutamate (R01214, EC 2.6.1.42). Catalysed by branched-chain amino acid aminotransferase: BCAT2 (102974023), BCAT1 (102974255).
* (S)-3-Methyl-2-oxopentanoic acid <=> L-Isoleucine. L-Isoleucine + 2-Oxoglutarate <=> (S)-3-Methyl-2-oxopentanoic acid + L-Glutamate (R02199, EC 2.6.1.42). Catalysed by branched-chain amino acid aminotransferase: BCAT2, BCAT1.
* L-Glutamate <=> L-Glutamyl-tRNA(Glu). tRNA(Glu) + L-Glutamate + ATP <=> L-Glutamyl-tRNA(Glu) + Diphosphate + AMP (R05578, EC 6.1.1.17). Catalysed by glutamyl-tRNA synthetase: EARS2 (102978074); bifunctional glutamyl/prolyl-tRNA synthetase: EPRS1 (102978201).
* Riboflavin <=> FMN. ATP + Riboflavin <=> ADP + FMN (R00549, EC 2.7.1.26). Catalysed by riboflavin kinase: RFK (102980074), 112065640, 112066599.
* FMN <=> FAD. ATP + FMN <=> Diphosphate + FAD (R00161, EC 2.7.7.2). Catalysed by FAD synthetase: FLAD1 (102990726).
* 4-Hydroxybenzoate + all-trans-Polyprenyl diphosphate <=> 4-Hydroxy-3-polyprenylbenzoate. all-trans-Polyprenyl diphosphate + 4-Hydroxybenzoate <=> 4-Hydroxy-3-polyprenylbenzoate + Diphosphate (R05000, EC 2.5.1.39). Catalysed by 4-hydroxybenzoate polyprenyltransferase: 102975693, COQ2 (102989894).
* 2-Methoxy-6-all-trans-polyprenyl-1,4-benzoquinol <=> 5-Methoxy-2-methyl-3-(all-trans-polyprenyl)benzene-1,4-diol. S-Adenosyl-L-methionine + 2-Methoxy-6-all-trans-polyprenyl-1,4-benzoquinol <=> S-Adenosyl-L-homocysteine + 5-Methoxy-2-methyl-3-(all-trans-polyprenyl)benzene-1,4-diol (R09737, EC 2.1.1.201). Catalysed by 2-methoxy-6-polyprenyl-1,4-benzoquinol methylase: COQ5 (102995921).
* 5-Methoxy-2-methyl-3-(all-trans-polyprenyl)benzene-1,4-diol <=> 3-Demethylubiquinol. 5-Methoxy-2-methyl-3-(all-trans-polyprenyl)benzene-1,4-diol + Reduced acceptor + Oxygen <=> 3-Demethylubiquinol + Acceptor + H2O (R12067, EC 1.14.99.60). Catalysed by 3-demethoxyubiquinol 3-hydroxylase: COQ7 (102994297).
* D-Fructose 6-phosphate <=> D-Mannose 6-phosphate. D-Mannose 6-phosphate <=> D-Fructose 6-phosphate (R00772, EC 5.3.1.8). Catalysed by mannose-6-phosphate isomerase: MPI (102986201).
* D-Mannose 6-phosphate <=> D-Mannose 1-phosphate (R01818, EC 5.4.2.8). Catalysed by phosphomannomutase: PMM1 (102979085), PMM2 (102995840).
* D-Mannose 1-phosphate <=> GDP-mannose. GTP + D-Mannose 1-phosphate <=> Diphosphate + GDP-mannose (R00885, EC 2.7.7.13). Catalysed by mannose-1-phosphate guanylyltransferase: GMPPA (102977859), GMPPB (102979783).
* L-Galactose <=> L-Galactono-1,4-lactone. L-Galactose + NAD+ <=> L-Galactono-1,4-lactone + NADH + H+ (R07675, EC 1.1.1.122). Catalysed by D-threo-aldose 1-dehydrogenase: HSD17B14 (102997039).
* L-Methionine <=> S-Adenosyl-L-methionine. Orthophosphate + Diphosphate + S-Adenosyl-L-methionine <=> ATP + L-Methionine + H2O (R00177, EC 2.5.1.6). Catalysed by S-adenosylmethionine synthetase: MAT1A (102977827), MAT2A (102985569), MAT2B (102989507).
* L-Tryptophan <=> Tryptamine. L-Tryptophan <=> Tryptamine + CO2 (R00685, EC 4.1.1.105, 4.1.1.28). Catalysed by aromatic-L-amino-acid/L-tryptophan decarboxylase: DDC (102988654).
* Amylose <=> Starch (R02110, EC 2.4.1.18). Catalysed by 1,4-alpha-glucan branching enzyme: GBE1 (102975589), 102988584.
* L-Aspartate <=> beta-Alanine. L-Aspartate <=> beta-Alanine + CO2 (R00489, EC 4.1.1.11, 4.1.1.15). Catalysed by glutamate decarboxylase: GAD2 (102988357), GAD1 (102995985); sulfinoalanine decarboxylase / aspartate 1-decarboxylase: CSAD (102977057), GADL1 (102995393).
* dTDP-glucose <=> dTDP-4-oxo-6-deoxy-D-glucose. dTDP-glucose <=> dTDP-4-oxo-6-deoxy-D-glucose + H2O (R06513, EC 4.2.1.46). Catalysed by dTDP-glucose 4,6-dehydratase: TGDS (102980223).
* Phenylpyruvate <=> L-Phenylalanine. L-Phenylalanine + 2-Oxoglutarate <=> Phenylpyruvate + L-Glutamate (R00694, EC 2.6.1.1, 2.6.1.5). Catalysed by tyrosine aminotransferase: TAT (102990158); aspartate aminotransferase, cytoplasmic: GOT1 (102989668); aspartate aminotransferase, mitochondrial: GOT2 (102991113).
* 24-Methylenecholesterol <=> 24-epi-Campesterol. 24-Methylenecholesterol + NADPH + H+ <=> 24-epi-Campesterol + NADP+ (R11096, EC 1.3.1.-). Catalysed by Delta24-sterol reductase: DHCR24.
* trans,trans-Farnesyl diphosphate <=> ditrans,polycis-Polyprenyl diphosphate. trans,trans-Farnesyl diphosphate + n Isopentenyl diphosphate <=> ditrans,polycis-Polyprenyl diphosphate + n Diphosphate (R05556, EC 2.5.1.87). Catalysed by ditrans,polycis-polyprenyl diphosphate synthase: DHDDS (102994453); dehydrodolichyl diphosphate syntase complex subunit NUS1: NUS1 (102991431).
* trans,trans-Farnesyl diphosphate <=> all-trans-Decaprenyl diphosphate. trans,trans-Farnesyl diphosphate + 7 Isopentenyl diphosphate <=> all-trans-Decaprenyl diphosphate + 7 Diphosphate (R09249, EC 2.5.1.91). Catalysed by decaprenyl-diphosphate synthase subunit 1: PDSS1 (102984880); decaprenyl-diphosphate synthase subunit 2: PDSS2 (102996087).
* trans,trans-Farnesyl diphosphate <=> S-Farnesyl protein. trans,trans-Farnesyl diphosphate + Protein-cysteine <=> S-Farnesyl protein + Diphosphate (R09844, EC 2.5.1.58). Catalysed by protein farnesyltransferase subunit beta: FNTB (102990655); protein farnesyltransferase/geranylgeranyltransferase type-1 subunit alpha: FNTA (102973180).
* S-Farnesyl protein <=> Protein C-terminal S-farnesyl-L-cysteine. S-Farnesyl protein + H2O <=> Protein C-terminal S-farnesyl-L-cysteine + Peptide (R09845, EC 3.4.24.84). Catalysed by STE24 endopeptidase: ZMPSTE24 (102991862); intramembrane prenyl-peptidase: RCE1 (102993963).
* Protein C-terminal S-farnesyl-L-cysteine <=> Protein C-terminal S-farnesyl-L-cysteine methyl ester. S-Adenosyl-L-methionine + Protein C-terminal S-farnesyl-L-cysteine <=> S-Adenosyl-L-homocysteine + Protein C-terminal S-farnesyl-L-cysteine methyl ester (R04496, EC 2.1.1.100). Catalysed by protein-S-isoprenylcysteine O-methyltransferase: ICMT (102984361), 112067426.
* Farnesylcysteine <=> 2-trans,6-trans-Farnesal. Farnesylcysteine + Oxygen + H2O <=> 2-trans,6-trans-Farnesal + L-Cysteine + Hydrogen peroxide (R09562, EC 1.8.3.5, 1.8.3.6). Catalysed by prenylcysteine oxidase / farnesylcysteine lyase: PCYOX1 (102993678).
* Lanosterol <=> 4,4-Dimethyl-5alpha-cholesta-8,14,24-trien-3beta-ol. Lanosterol + 6 Reduced ferredoxin + 6 H+ + 3 Oxygen <=> 4,4-Dimethyl-5alpha-cholesta-8,14,24-trien-3beta-ol + Formate + 6 Oxidized ferredoxin + 4 H2O (R12323, EC 1.14.15.36). Catalysed by sterol 14alpha-demethylase: CYP51A1.
* Zymosterol <=> 5alpha-Cholest-8-en-3beta-ol. Zymosterol + NADPH + H+ <=> 5alpha-Cholest-8-en-3beta-ol + NADP+ (R07498, EC 1.3.1.72). Catalysed by Delta24-sterol reductase: DHCR24.
* Acyl-carrier protein + Malonyl-CoA <=> Malonyl-[acyl-carrier protein]. Malonyl-CoA + Acyl-carrier protein <=> CoA + Malonyl-[acyl-carrier protein] (R01626, EC 2.3.1.39). Catalysed by [acyl-carrier-protein] S-malonyltransferase: MCAT (102989774).
* Acetyl-CoA + Oxaloacetate <=> Citrate. ATP + Citrate + CoA <=> ADP + Orthophosphate + Acetyl-CoA + Oxaloacetate (R00352, EC 2.3.3.8). Catalysed by ATP citrate (pro-S)-lyase: 102986461, ACLY (114487676).
* Acetyl-CoA <=> Malonyl-CoA. ATP + Acetyl-CoA + HCO3- <=> ADP + Orthophosphate + Malonyl-CoA (R00742, EC 6.4.1.2). Catalysed by acetyl-CoA carboxylase / biotin carboxylase 2: ACACB (102992865); acetyl-CoA carboxylase / biotin carboxylase 1: ACACA (102976365).
* Acetaldehyde <=> Acetate. Acetaldehyde + NAD+ + H2O <=> Acetate + NADH + H+ (R00710, EC 1.2.1.3). Catalysed by aldehyde dehydrogenase (NAD+): ALDH2 (102976726), ALDH3A2 (102988318), ALDH1B1 (102989672); aldehyde dehydrogenase family 9 member A1: ALDH9A1 (102978670); aldehyde dehydrogenase family 7 member A1: ALDH7A1 (102990841).
* Acetate <=> Acetyl-CoA. ATP + Acetate + CoA <=> AMP + Diphosphate + Acetyl-CoA (R00235, EC 6.2.1.1). Catalysed by acetyl-CoA synthetase: ACSS2 (102974990), 102980142.
* Propanoyl-CoA + Acetyl-CoA <=> 2-Methylacetoacetyl-CoA. Propanoyl-CoA + Acetyl-CoA <=> CoA + 2-Methylacetoacetyl-CoA (R00927, EC 2.3.1.16). Catalysed by acetyl-CoA acyltransferase 2: ACAA2; acetyl-CoA acyltransferase: HADHB; acetyl-CoA acyltransferase 1: ACAA1.
* cis-beta-D-Glucosyl-2-hydroxycinnamate <=> cis-2-Hydroxycinnamate. cis-beta-D-Glucosyl-2-hydroxycinnamate + H2O <=> cis-2-Hydroxycinnamate + D-Glucose (R04998, EC 3.2.1.21). Catalysed by beta-glucosidase: 102973494.
* Acetaldehyde <=> Acetate. Acetaldehyde + NADP+ + H2O <=> Acetate + NADPH + H+ (R00711, EC 1.2.1.5). Catalysed by aldehyde dehydrogenase (NAD(P)+): ALDH3A1 (102989528), ALDH3B1 (102995351).
* Very-long-chain acyl-CoA + Malonyl-CoA <=> Very-long-chain 3-oxoacyl-CoA. Very-long-chain acyl-CoA + Malonyl-CoA <=> Very-long-chain 3-oxoacyl-CoA + CO2 + CoA (R10825, EC 2.3.1.199). Catalysed by elongation of very long chain fatty acids protein 6: ELOVL6 (102976400); elongation of very long chain fatty acids protein 2: ELOVL2 (102991233); elongation of very long chain fatty acids protein 5: ELOVL5 (102982337); elongation of very long chain fatty acids protein 1: ELOVL1 (102993438); elongation of very long chain fatty acids protein 3: ELOVL3 (102981849); elongation of very long chain fatty acids protein 4: ELOVL4 (102992831); elongation of very long chain fatty acids protein 7: ELOVL7 (102974433).
* Malonyl-CoA <=> Dodecanoyl-[acyl-carrier protein]. Malonyl-CoA + Acetyl-CoA <=> Dodecanoyl-[acyl-carrier protein] (R11671). Catalysed by [acyl-carrier-protein] S-malonyltransferase: MCAT.
* 4-Hydroxybenzoate + all-trans-Nonaprenyl diphosphate <=> 3-Nonaprenyl-4-hydroxybenzoate. all-trans-Nonaprenyl diphosphate + 4-Hydroxybenzoate <=> Diphosphate + 3-Nonaprenyl-4-hydroxybenzoate (R07273, EC 2.5.1.39). Catalysed by 4-hydroxybenzoate polyprenyltransferase: 102975693, COQ2.
* (9Z,12Z,15Z)-Octadecatrienoic acid <=> Stearidonic acid. (9Z,12Z,15Z)-Octadecatrienoic acid + Reduced acceptor + Oxygen <=> Stearidonic acid + Acceptor + 2 H2O (R07861, EC 1.14.19.-). Catalysed by acyl-CoA 6-desaturase (Delta-6 desaturase): 114487991.
* L-Aspartate <=> Oxaloacetate. L-Aspartate + 2-Oxoglutarate <=> Oxaloacetate + L-Glutamate (R00355, EC 2.6.1.1). Catalysed by aspartate aminotransferase, cytoplasmic: GOT1; aspartate aminotransferase, mitochondrial: GOT2.

The pathway described above: Biosynthesis of secondary metabolites - Physeter macrocephalus (sperm whale)
KEGG pathway pcad01110
Class: Pathway map
